# Purine metabolism - Corynebacterium pseudotuberculosis 3/99-5
KEGG pathway cpl00230
Organism: Corynebacterium pseudotuberculosis 3/99-5 (Prokaryotes > Bacteria > Actinomycetota > Corynebacterium)
Genes are placed on KEGG's reference pathway by orthology. The organism may not use every step.
Class: Metabolism > Nucleotide metabolism

## De novo purine biosynthesis, PRPP + glutamine => IMP (module M00048, complete in this genome)
Step 1: 5-Phospho-alpha-D-ribose 1-diphosphate + L-Glutamine => 5-Phosphoribosylamine. 5-Phosphoribosylamine + Diphosphate + L-Glutamate <=> L-Glutamine + 5-Phospho-alpha-D-ribose 1-diphosphate + H2O (R01072, EC 2.4.2.14). Catalysed by amidophosphoribosyltransferase: purF (Cp3995_1771).
Step 2: 5-Phosphoribosylamine => 5'-Phosphoribosylglycinamide. ATP + 5-Phosphoribosylamine + Glycine <=> ADP + Orthophosphate + 5'-Phosphoribosylglycinamide (R04144, EC 6.3.4.13). Catalysed by phosphoribosylamine---glycine ligase: purD (Cp3995_1786).
Step 3: 5'-Phosphoribosylglycinamide => 5'-Phosphoribosyl-N-formylglycinamide. 10-Formyltetrahydrofolate + 5'-Phosphoribosylglycinamide <=> Tetrahydrofolate + 5'-Phosphoribosyl-N-formylglycinamide (R04325, EC 2.1.2.2). Catalysed by phosphoribosylglycinamide formyltransferase 1: purN (Cp3995_0655). Alternatively: Formate + ATP + 5'-Phosphoribosylglycinamide <=> ADP + Orthophosphate + 5'-Phosphoribosyl-N-formylglycinamide (R06974, EC 6.3.1.21). Catalysed by phosphoribosylglycinamide formyltransferase 2: purT (Cp3995_1887).
Step 4: 5'-Phosphoribosyl-N-formylglycinamide => 2-(Formamido)-N1-(5'-phosphoribosyl)acetamidine. ATP + 5'-Phosphoribosyl-N-formylglycinamide + L-Glutamine + H2O <=> ADP + Orthophosphate + 2-(Formamido)-N1-(5'-phosphoribosyl)acetamidine + L-Glutamate (R04463, EC 6.3.5.3). Catalysed by phosphoribosylformylglycinamidine synthase subunit PurS: purS (Cp3995_1778); phosphoribosylformylglycinamidine synthase subunit PurQ / glutaminase: purQ (Cp3995_1777); phosphoribosylformylglycinamidine synthase subunit PurL: purL (Cp3995_1776).
Step 5: 2-(Formamido)-N1-(5'-phosphoribosyl)acetamidine => Aminoimidazole ribotide. ATP + 2-(Formamido)-N1-(5'-phosphoribosyl)acetamidine <=> ADP + Orthophosphate + Aminoimidazole ribotide (R04208, EC 6.3.3.1). Catalysed by phosphoribosylformylglycinamidine cyclo-ligase: purM (Cp3995_1770).
Step 6: Aminoimidazole ribotide => 5-Carboxyamino-1-(5-phospho-D-ribosyl)imidazole. ATP + Aminoimidazole ribotide + HCO3- <=> ADP + Orthophosphate + 5-Carboxyamino-1-(5-phospho-D-ribosyl)imidazole (R07404, EC 6.3.4.18). Catalysed by 5-(carboxyamino)imidazole ribonucleotide synthase: purK (Cp3995_0499).
Step 7: 5-Carboxyamino-1-(5-phospho-D-ribosyl)imidazole <=> 1-(5-Phospho-D-ribosyl)-5-amino-4-imidazolecarboxylate (R07405, EC 5.4.99.18). Catalysed by 5-(carboxyamino)imidazole ribonucleotide mutase: purE (Cp3995_0500).
Step 8: 1-(5-Phospho-D-ribosyl)-5-amino-4-imidazolecarboxylate <=> 1-(5'-Phosphoribosyl)-5-amino-4-(N-succinocarboxamide)-imidazole. ATP + 1-(5-Phospho-D-ribosyl)-5-amino-4-imidazolecarboxylate + L-Aspartate <=> ADP + Orthophosphate + 1-(5'-Phosphoribosyl)-5-amino-4-(N-succinocarboxamide)-imidazole (R04591, EC 6.3.2.6). Catalysed by phosphoribosylaminoimidazole-succinocarboxamide synthase: purC (Cp3995_1782).
Step 9: 1-(5'-Phosphoribosyl)-5-amino-4-(N-succinocarboxamide)-imidazole <=> 1-(5'-Phosphoribosyl)-5-amino-4-imidazolecarboxamide. 1-(5'-Phosphoribosyl)-5-amino-4-(N-succinocarboxamide)-imidazole <=> Fumarate + 1-(5'-Phosphoribosyl)-5-amino-4-imidazolecarboxamide (R04559, EC 4.3.2.2). Catalysed by adenylosuccinate lyase: purB (Cp3995_1783).
Step 10: 1-(5'-Phosphoribosyl)-5-amino-4-imidazolecarboxamide => 1-(5'-Phosphoribosyl)-5-formamido-4-imidazolecarboxamide. 10-Formyltetrahydrofolate + 1-(5'-Phosphoribosyl)-5-amino-4-imidazolecarboxamide <=> Tetrahydrofolate + 1-(5'-Phosphoribosyl)-5-formamido-4-imidazolecarboxamide (R04560, EC 2.1.2.3). Catalysed by phosphoribosylaminoimidazolecarboxamide formyltransferase / IMP cyclohydrolase: purH (Cp3995_0656).
Step 11: 1-(5'-Phosphoribosyl)-5-formamido-4-imidazolecarboxamide <=> IMP. IMP + H2O <=> 1-(5'-Phosphoribosyl)-5-formamido-4-imidazolecarboxamide (R01127, EC 3.5.4.10). Catalysed by phosphoribosylaminoimidazolecarboxamide formyltransferase / IMP cyclohydrolase: purH.

## Guanine ribonucleotide biosynthesis, IMP => GDP,GTP (module M00050, complete in this genome)
Step 1: IMP => Xanthosine 5'-phosphate. IMP + NAD+ + H2O <=> Xanthosine 5'-phosphate + NADH + H+ (R01130, EC 1.1.1.205). Catalysed by IMP dehydrogenase: guaB (Cp3995_0429), guaB2 (Cp3995_0430).
Step 2: Xanthosine 5'-phosphate => GMP. ATP + Xanthosine 5'-phosphate + Ammonia <=> AMP + Diphosphate + GMP (R01230, EC 6.3.5.2). Catalysed by GMP synthase (glutamine-hydrolysing): guaA (Cp3995_0432), Cp3995_1103. Alternatively: ATP + Xanthosine 5'-phosphate + L-Glutamine + H2O <=> AMP + Diphosphate + GMP + L-Glutamate (R01231, EC 6.3.5.2). Catalysed by GMP synthase (glutamine-hydrolysing): guaA, Cp3995_1103.
Step 3: GMP <=> GDP. ATP + GMP <=> ADP + GDP (R00332, EC 2.7.4.8). Catalysed by guanylate kinase: gmk (Cp3995_1149).
Step 4: GDP <=> GTP. ATP + GDP <=> ADP + GTP (R00330, EC 2.7.4.6). Catalysed by nucleoside-diphosphate kinase: ndk (Cp3995_1630).

## Adenine ribonucleotide biosynthesis, IMP => ADP,ATP (module M00049, complete in this genome)
Step 1: IMP => N6-(1,2-Dicarboxyethyl)-AMP. GTP + IMP + L-Aspartate <=> GDP + Orthophosphate + N6-(1,2-Dicarboxyethyl)-AMP (R01135, EC 6.3.4.4). Catalysed by adenylosuccinate synthase: purA (Cp3995_1899).
Step 2: N6-(1,2-Dicarboxyethyl)-AMP => AMP. N6-(1,2-Dicarboxyethyl)-AMP <=> Fumarate + AMP (R01083, EC 4.3.2.2). Catalysed by adenylosuccinate lyase: purB.
Step 3: AMP <=> ADP. ATP + AMP <=> 2 ADP (R00127, EC 2.7.4.3). Catalysed by adenylate kinase: adk (Cp3995_0389).
Step 4: ADP <=> ATP. ATP + NDP <=> ADP + Nucleoside triphosphate (R00331, EC 2.7.4.6). Catalysed by nucleoside-diphosphate kinase: ndk.

## Deoxyribonucleotide biosynthesis, ADP/GDP/CDP/UDP => dATP/dGTP/dCTP/dUTP (module M00053, complete in this genome)
Step 1: ADP => dADP. dADP + Thioredoxin disulfide + H2O <=> Thioredoxin + ADP (R02017, EC 1.17.4.1). Catalysed by ribonucleoside-diphosphate reductase alpha chain: nrdE (Cp3995_1717); ribonucleoside-diphosphate reductase beta chain: nrdF2 (Cp3995_1715), nrdF (Cp3995_1774).
Step 2: dADP <=> dATP. ATP + dADP <=> ADP + dATP (R01137, EC 2.7.4.6). Catalysed by nucleoside-diphosphate kinase: ndk.
Step 3: New starting compound: GDP => dGDP. dGDP + Thioredoxin disulfide + H2O <=> GDP + Thioredoxin (R02019, EC 1.17.4.1). Catalysed by ribonucleoside-diphosphate reductase alpha chain: nrdE; ribonucleoside-diphosphate reductase beta chain: nrdF2, nrdF.
Step 4: dGDP <=> dGTP. ATP + dGDP <=> ADP + dGTP (R01857, EC 2.7.4.6). Catalysed by nucleoside-diphosphate kinase: ndk.
Step 5: New starting compound: CDP => dCDP. dCDP + Thioredoxin disulfide + H2O <=> Thioredoxin + CDP (R02024, EC 1.17.4.1). Catalysed by ribonucleoside-diphosphate reductase alpha chain: nrdE; ribonucleoside-diphosphate reductase beta chain: nrdF2, nrdF.
Step 6: dCDP => dCTP. ATP + dCDP <=> ADP + dCTP (R02326, EC 2.7.4.6). Catalysed by nucleoside-diphosphate kinase: ndk.
Step 7: New starting compound: UDP => dUDP. dUDP + Thioredoxin disulfide + H2O <=> Thioredoxin + UDP (R02018, EC 1.17.4.1). Catalysed by ribonucleoside-diphosphate reductase alpha chain: nrdE; ribonucleoside-diphosphate reductase beta chain: nrdF2, nrdF.
Step 8: dUDP => dUTP. ATP + dUDP <=> ADP + dUTP (R02331, EC 2.7.4.6). Catalysed by nucleoside-diphosphate kinase: ndk.

## Adenine ribonucleotide degradation, AMP => Urate (module M00958, partly present)
Step 1: AMP => IMP. Reaction R00181. No gene is listed for this step.
Step 2: IMP => Inosine. IMP + H2O <=> Inosine + Orthophosphate (R01126, EC 3.1.3.5). Catalysed by 5'-nucleotidase: Cp3995_1542.
Step 3: From the substrate of step 1: AMP => Adenosine. AMP + H2O <=> Adenosine + Orthophosphate (R00183, EC 3.1.3.5). Catalysed by 5'-nucleotidase: Cp3995_1542.
Step 4: Adenosine => Inosine. Adenosine + H2O <=> Inosine + Ammonia (R01560, EC 3.5.4.4). Catalysed by adenosine deaminase: add (Cp3995_0473); purine-nucleoside/S-methyl-5'-thioadenosine phosphorylase / adenosine deaminase: Cp3995_1427.
Step 5: Inosine <=> Hypoxanthine. Inosine + Orthophosphate <=> Hypoxanthine + alpha-D-Ribose 1-phosphate (R01863, EC 2.4.2.1). Catalysed by purine-nucleoside phosphorylase: deoD (Cp3995_0162); purine-nucleoside/S-methyl-5'-thioadenosine phosphorylase / adenosine deaminase: Cp3995_1427.
Step 6: Hypoxanthine => Xanthine. Reaction R01768 or R01769. No gene is listed for this step.
Step 7: Xanthine => Urate. Reaction R02103 or R02107. No gene is listed for this step.

## Guanine ribonucleotide degradation, GMP => Urate (module M00959, partly present)
Step 1: GMP => Guanosine. GMP + H2O <=> Guanosine + Orthophosphate (R01227, EC 3.1.3.5). Catalysed by 5'-nucleotidase: Cp3995_1542.
Step 2: Guanosine <=> Guanine. Guanosine + Orthophosphate <=> Guanine + alpha-D-Ribose 1-phosphate (R02147, EC 2.4.2.1). Catalysed by purine-nucleoside phosphorylase: deoD; purine-nucleoside/S-methyl-5'-thioadenosine phosphorylase / adenosine deaminase: Cp3995_1427.
Step 3: Guanine => Xanthine. Reaction R01676. No gene is listed for this step.
Step 4: Xanthine => Urate. Reaction R02103 or R02107. No gene is listed for this step.

## Further reactions
  D-Ribose 5-phosphate => 5-Phospho-alpha-D-ribose 1-diphosphate. ATP + D-Ribose 5-phosphate <=> AMP + 5-Phospho-alpha-D-ribose 1-diphosphate (R01049, EC 2.7.6.1). Catalysed by ribose-phosphate pyrophosphokinase: prsA (Cp3995_0716).
  1-(5'-Phosphoribosyl)-5-amino-4-imidazolecarboxamide <=> 5-Amino-4-imidazolecarboxyamide. 1-(5'-Phosphoribosyl)-5-amino-4-imidazolecarboxamide + Diphosphate <=> 5-Amino-4-imidazolecarboxyamide + 5-Phospho-alpha-D-ribose 1-diphosphate (R04378, EC 2.4.2.7). Catalysed by adenine phosphoribosyltransferase: apt (Cp3995_1193).
  AMP => Adenine. AMP + H2O <=> Adenine + D-Ribose 5-phosphate (R00182, EC 3.2.2.4). Catalysed by AMP nucleosidase: amn (Cp3995_0065).
  Hypoxanthine => IMP. IMP + Diphosphate <=> Hypoxanthine + 5-Phospho-alpha-D-ribose 1-diphosphate (R01132, EC 2.4.2.8). Catalysed by hypoxanthine phosphoribosyltransferase: hpt (Cp3995_1842).
  Adenine <=> Deoxyadenosine. Deoxyadenosine + Orthophosphate <=> Adenine + 2-Deoxy-D-ribose 1-phosphate (R02557, EC 2.4.2.1). Catalysed by purine-nucleoside phosphorylase: deoD.
  dAMP <=> dADP. ATP + dAMP <=> ADP + dADP (R01547, EC 2.7.4.3). Catalysed by adenylate kinase: adk.
  dAMP <=> Deoxyadenosine. dAMP + H2O <=> Deoxyadenosine + Orthophosphate (R02088, EC 3.1.3.5). Catalysed by 5'-nucleotidase: Cp3995_1542.
  Deoxyadenosine => Deoxyinosine. Deoxyadenosine + H2O <=> Deoxyinosine + Ammonia (R02556, EC 3.5.4.4). Catalysed by adenosine deaminase: add.
  Deoxyinosine <=> Hypoxanthine. Deoxyinosine + Orthophosphate <=> Hypoxanthine + 2-Deoxy-D-ribose 1-phosphate (R02748, EC 2.4.2.1). Catalysed by purine-nucleoside phosphorylase: deoD.
  AMP <=> Adenine. AMP + Diphosphate <=> Adenine + 5-Phospho-alpha-D-ribose 1-diphosphate (R00190, EC 2.4.2.7). Catalysed by adenine phosphoribosyltransferase: apt.
  Inosine => Hypoxanthine. Inosine + H2O <=> Hypoxanthine + D-Ribose (R01770, EC 3.2.2.2). Catalysed by inosine/uridine nucleosidase: iunH2 (Cp3995_1823).
  Adenosine <=> Adenine. Adenosine + Orthophosphate <=> Adenine + alpha-D-Ribose 1-phosphate (R01561, EC 2.4.2.1). Catalysed by purine-nucleoside phosphorylase: deoD; purine-nucleoside/S-methyl-5'-thioadenosine phosphorylase / adenosine deaminase: Cp3995_1427.
  Xanthine => Xanthosine 5'-phosphate. Xanthosine 5'-phosphate + Diphosphate <=> Xanthine + 5-Phospho-alpha-D-ribose 1-diphosphate (R02142, EC 2.4.2.8). Catalysed by hypoxanthine phosphoribosyltransferase: hpt.
  Xanthosine 5'-phosphate => Xanthosine. Xanthosine 5'-phosphate + H2O <=> Xanthosine + Orthophosphate (R02719, EC 3.1.3.5). Catalysed by 5'-nucleotidase: Cp3995_1542.
  Xanthosine <=> Xanthine. Xanthosine + Orthophosphate <=> Xanthine + alpha-D-Ribose 1-phosphate (R02297, EC 2.4.2.1). Catalysed by purine-nucleoside phosphorylase: deoD.
  Urea => HCO3- + Ammonia. Urea + 2 H2O <=> HCO3- + 2 Ammonia (R13420, EC 3.5.1.5). Catalysed by urease subunit alpha: ureC (Cp3995_1973); urease subunit beta: ureB (Cp3995_1974); urease subunit gamma: ureA (Cp3995_1975).
  ADP => P1,P4-Bis(5'-adenosyl)tetraphosphate. ADP + ATP <=> Orthophosphate + P1,P4-Bis(5'-adenosyl)tetraphosphate (R00126, EC 2.7.7.53). Catalysed by ATP adenylyltransferase: Cp3995_1213.
  ATP => 3',5'-Cyclic AMP. ATP <=> 3',5'-Cyclic AMP + Diphosphate (R00089, EC 4.6.1.1). Catalysed by adenylate cyclase: cyaA (Cp3995_0229).
  ATP => dATP. ATP + Formate <=> dATP + CO2 + H2O (R11634, EC 1.1.98.6). Catalysed by ribonucleoside-triphosphate reductase (formate): nrdD (Cp3995_0333).
  GMP => IMP. IMP + Ammonia + NADP+ <=> GMP + NADPH + H+ (R01134, EC 1.7.1.7). Catalysed by GMP reductase: Cp3995_1514.
  Guanine => GMP. GMP + Diphosphate <=> Guanine + 5-Phospho-alpha-D-ribose 1-diphosphate (R01229, EC 2.4.2.8). Catalysed by hypoxanthine phosphoribosyltransferase: hpt.
  dGTP => dGMP. dGTP + H2O <=> dGMP + Diphosphate (R01855, EC 3.6.1.-). Catalysed by XTP/dITP diphosphohydrolase: Cp3995_1698.
  dGMP <=> Deoxyguanosine. dGMP + H2O <=> Deoxyguanosine + Orthophosphate (R01968, EC 3.1.3.5). Catalysed by 5'-nucleotidase: Cp3995_1542.
  dGMP <=> dGDP. ATP + dGMP <=> ADP + dGDP (R02090, EC 2.7.4.8). Catalysed by guanylate kinase: gmk.
  N6-Succino-2-amino-2'-deoxyadenylate => dZMP. N6-Succino-2-amino-2'-deoxyadenylate <=> dZMP + Fumarate (R12851, EC 4.3.2.2). Catalysed by adenylosuccinate lyase: purB.
  dZMP => dZDP. dZMP + ATP <=> dZDP + ADP (R12852, EC 2.7.4.8). Catalysed by guanylate kinase: gmk.
  dZDP => dZTP. dZDP + ATP <=> dZTP + ADP (R12853, EC 2.7.4.6). Catalysed by nucleoside-diphosphate kinase: ndk.
  Deoxyguanosine <=> Guanine. Deoxyguanosine + Orthophosphate <=> Guanine + 2-Deoxy-D-ribose 1-phosphate (R01969, EC 2.4.2.1). Catalysed by purine-nucleoside phosphorylase: deoD.
  dGTP => Deoxyguanosine. dGTP + H2O <=> Deoxyguanosine + Triphosphate (R01856, EC 3.1.5.1). Catalysed by dGTPase: dgt (Cp3995_1553).
  GTP => Guanosine 3'-diphosphate 5'-triphosphate. ATP + GTP <=> AMP + Guanosine 3'-diphosphate 5'-triphosphate (R00429, EC 2.7.6.5). Catalysed by GTP diphosphokinase / guanosine-3',5'-bis(diphosphate) 3'-diphosphatase: relA (Cp3995_1192).
  Guanosine 3'-diphosphate 5'-triphosphate <=> Guanosine 3',5'-bis(diphosphate). Guanosine 3'-diphosphate 5'-triphosphate + H2O <=> Guanosine 3',5'-bis(diphosphate) + Orthophosphate (R03409, EC 3.6.1.11, 3.6.1.40). Catalysed by exopolyphosphatase / guanosine-5'-triphosphate,3'-diphosphate pyrophosphatase: gppA1 (Cp3995_0264), gppA2 (Cp3995_0729).
  Guanosine 3',5'-bis(diphosphate) <=> GDP. Guanosine 3',5'-bis(diphosphate) + H2O <=> GDP + Diphosphate (R00336, EC 3.1.7.2). Catalysed by GTP diphosphokinase / guanosine-3',5'-bis(diphosphate) 3'-diphosphatase: relA.
  GTP => 3',5'-Cyclic GMP. GTP <=> 3',5'-Cyclic GMP + Diphosphate (R00434, EC 4.6.1.1). Catalysed by adenylate cyclase: cyaA.
  GTP => dGTP. GTP + Formate <=> dGTP + CO2 + H2O (R11633, EC 1.1.98.6). Catalysed by ribonucleoside-triphosphate reductase (formate): nrdD.
  IDP <=> ITP. ATP + IDP <=> ADP + ITP (R00722, EC 2.7.4.6). Catalysed by nucleoside-diphosphate kinase: ndk.
  ITP => IMP. ITP + H2O <=> IMP + Diphosphate (R00720, EC 3.6.1.66). Catalysed by XTP/dITP diphosphohydrolase: Cp3995_1698.
  alpha-D-Ribose 1-phosphate <=> D-Ribose 5-phosphate (R01057, EC 5.4.2.2). Catalysed by phosphoglucomutase: pgm1 (Cp3995_1736).
  XTP => Xanthosine 5'-phosphate. XTP + H2O <=> Xanthosine 5'-phosphate + Diphosphate (R02720, EC 3.6.1.66). Catalysed by XTP/dITP diphosphohydrolase: Cp3995_1698.
  dIDP <=> dITP. ATP + dIDP <=> ADP + dITP (R03530, EC 2.7.4.6). Catalysed by nucleoside-diphosphate kinase: ndk.
  dITP => 2'-Deoxyinosine 5'-phosphate. dITP + H2O <=> 2'-Deoxyinosine 5'-phosphate + Diphosphate (R03531, EC 3.6.1.66). Catalysed by XTP/dITP diphosphohydrolase: Cp3995_1698.
  Adenylyl sulfate => P1,P4-Bis(5'-adenosyl)tetraphosphate. Adenylyl sulfate + ATP <=> Sulfate + P1,P4-Bis(5'-adenosyl)tetraphosphate (R01618, EC 2.7.7.53). Catalysed by ATP adenylyltransferase: Cp3995_1213.

## Compounds on the reference map, across all species
ATP; ADP; CO2; Ammonia; AMP; GDP; Glycine; DNA; GTP; RNA; Glyoxylate; 3'-Phosphoadenylyl sulfate; Adenosine 3',5'-bisphosphate; Sulfate; L-Glutamine; ITP; Urea; IDP; D-Ribose 5-phosphate; 5-Phospho-alpha-D-ribose 1-diphosphate; IMP; dATP; GMP; Adenine; Carbamoyl phosphate; dADP; Oxalate; Adenosine; Adenylyl sulfate; Guanine; Hypoxanthine; dGTP; HCO3-; Inosine; ADP-ribose; Deoxyguanosine; dAMP; dGDP; dGMP; Urate; Xanthine; Guanosine; Allantoate; Deoxyadenosine; 3',5'-Cyclic AMP; (S)-Ureidoglycolate; alpha-D-Ribose 1-phosphate; Xanthosine 5'-phosphate; XTP; Oxalureate; 3',5'-Cyclic GMP; Guanosine 3',5'-bis(diphosphate); P1,P4-Bis(5'-adenosyl)tetraphosphate; P1,P4-Bis(5'-guanosyl) tetraphosphate; dIDP; dITP; 3'-AMP; Oxamate; Xanthosine; (S)-Ureidoglycine; (R)(-)-Allantoin; (S)-Allantoin; 2',3'-Cyclic AMP; N-Formiminoglycine; 5-Phosphoribosylamine; Aminoimidazole ribotide; Adenosine tetraphosphate; Inosine 5'-tetraphosphate; N6-(1,2-Dicarboxyethyl)-AMP; 5'-Phosphoribosylglycinamide; 5-Amino-4-imidazolecarboxyamide; 5'-Phosphoribosyl-N-formylglycinamide; P1,P4-Bis(5'-xanthosyl) tetraphosphate; Guanosine 3'-diphosphate 5'-triphosphate; 2-(Formamido)-N1-(5'-phosphoribosyl)acetamidine; 1-(5'-Phosphoribosyl)-5-amino-4-imidazolecarboxamide; 1-(5'-Phosphoribosyl)-5-formamido-4-imidazolecarboxamide; 1-(5-Phospho-D-ribosyl)-5-amino-4-imidazolecarboxylate; 1-(5'-Phosphoribosyl)-5-amino-4-(N-succinocarboxamide)-imidazole; 5-Aminoimidazole; Deoxyinosine; Urate-3-ribonucleoside; 5-Ureido-4-imidazole carboxylate; 5-Amino-4-imidazole carboxylate; Acetyl adenylate; Guanosine 3'-phosphate; 2',3'-Cyclic GMP; Imidazolone; 2'-Deoxyinosine 5'-phosphate; P1,P3-Bis(5'-adenosyl) triphosphate; 5'-Benzoylphosphoadenosine; 5'-Butyrylphosphoinosine; 5-Hydroxyisourate; 5-Hydroxy-2-oxo-4-ureido-2,5-dihydro-1H-imidazole-5-carboxylate; 5-Carboxyamino-1-(5-phospho-D-ribosyl)imidazole; N6-Succino-2-amino-2'-deoxyadenylate; dZMP; dZDP; dZTP; 8-Hydroxyadenine; 2,8-Dihydroxyadenine

## Modules complete in this genome
  De novo purine biosynthesis, PRPP + glutamine => IMP (M00048)
  Adenine ribonucleotide biosynthesis, IMP => ADP,ATP (M00049)
  Guanine ribonucleotide biosynthesis, IMP => GDP,GTP (M00050)
  Deoxyribonucleotide biosynthesis, ADP/GDP/CDP/UDP => dATP/dGTP/dCTP/dUTP (M00053)
  PRPP biosynthesis, ribose-5P => PRPP (M00005)

## Related pathways
  Pentose phosphate pathway; Arginine biosynthesis; Alanine, aspartate and glutamate metabolism; Glycine, serine and threonine metabolism; Histidine metabolism; Glyoxylate and dicarboxylate metabolism; Thiamine metabolism; Riboflavin metabolism; Folate biosynthesis
